One subsystem of 1122157.5 (emmamglass/ProbioticsAndWomensHealth), a genome-scale metabolic model of Laribacter hongkongensis DSM 14985: 3 reactions and 4 genes.
The model file names no subsystems; reactions are grouped by the subsystem or pathway that their identifiers have in BiGG, VMH, KEGG or MetaCyc, so a group may be only a fragment of its pathway.
Identifiers like psc:A458_17160 are KEGG genes, often of other species, which seem to stand in for this genome's matching genes.

1. Androsta-1,4-Diene-3,17-Dione,Nadh:Oxygen Oxidoreductase (9Alpha-Hydroxylating), EC 1.14.13.142
   1,4-Androstadiene-3,17-dione + NADH + O2 + H+ → 9alpha-Hydroxyandrosta-1,4-diene-3,17-dione + H2O + NAD  (cytosol)
   Genes: psc:A458_17160 or pstu:UIB01_04060

2. 5-androstene-3,17-dione delta5-delta4-isomerase, EC 5.3.3.1
   5-Androstene-3,17-dione ⇌ Androstenedione  (cytosol)
   Genes: adk:Alide2_3000

3. 3-Hydroxy-9,10-Secoandrosta-1,3,5(10)-Triene-9,17-Dione,Fmnh2:Oxygen Oxidoreductase, EC 1.14.14.12
   3-HSA + O2 + FMNH2 → 3,4-Dihydroxy-9,10-secoandrosta-1,3,5(10)-triene-9,17-dione + H2O + FMN  (cytosol)
   Genes: cxe:FOB82_03900

Genes: psc:A458_17160, pstu:UIB01_04060, adk:Alide2_3000, cxe:FOB82_03900

Subsystem: Steroid degradation